KBase model GCF_001262715.1: Histidine metabolism
Organism: Spiroplasma turonicum
4 reactions.
The model file names no subsystems; reactions are grouped by the subsystem or pathway that their identifiers have in BiGG, VMH, KEGG or MetaCyc, so a group may be only a fragment of its pathway.

1. 4,5-Dihydro-4-oxo-5-imidazolepropanoate hydro-lyase, EC 4.2.1.49
   H+ + 4-Imidazolone-5-propanoate -> H2O + Urocanate  (cytosol)

2. L-histidine ammonia-lyase (urocanate-forming), EC 4.3.1.3
   NH3 + Urocanate -> L-Histidine  (cytosol)

3. N-carbamyl-L-glutamate amidohydrolase, EC 3.5.1.87
   CO2 + NH3 + L-Glutamate -> H2O + 2 H+ + N-Carbamyl-L-glutamate  (cytosol)

4. rxn03329
   H+ + N-Carbamyl-L-glutamate -> H2O + Hydantoin-propionate  (cytosol)